NAD de novo biosynthesis III in an organism or community that the file does not name
Subsystem of Oscillatoria-nigro-viridis (paromita98/RECONSTRUCTION-OF-GENOME-SCALE-METABOLIC-MODEL), a genome-scale metabolic model of an organism or community that the file does not name. It holds 6 reactions and 2 genes.

1. ATP:nicotinamide-nucleotide adenylyltransferase (rxn00105_c0), EC 2.7.7.18
   ATP + Nicotinamide ribonucleotide <=> PPi + NAD  (cytosol)

2. glycerone phosphate:iminosuccinate alkyltransferase (cyclizing) (rxn02988_c0), EC 2.5.1.72
   Iminoaspartate + Glycerone-phosphate => 2 H2O + Phosphate + Quinolinate  (cytosol)
   Genes: NC_019729_1_881736_880801

3. Nicotinate-nucleotide:pyrophosphate phosphoribosyltransferase (carboxylating) (rxn02402_c0), EC 2.4.2.19
   H+ + PRPP + Quinolinate => PPi + CO2 + Nicotinate ribonucleotide  (cytosol)

4. ATP:nicotinamide-nucleotide adenylyltransferase (rxn02155_c0), EC 2.7.7.18
   ATP + Nicotinate ribonucleotide <=> PPi + Deamido-NAD  (cytosol)

5. deamido-NAD+:ammonia ligase (AMP-forming) (rxn00138_c0), EC 6.3.5.1
   NH3 + ATP + Deamido-NAD => PPi + 2 H+ + NAD + AMP  (cytosol)
   Genes: NC_019729_1_7153598_7151868

6. Deamido-NAD+:L-glutamine amido-ligase (AMP-forming) (rxn00190_c0), EC 6.3.5.1
   H2O + ATP + L-Glutamine + Deamido-NAD => PPi + 2 H+ + NAD + L-Glutamate + AMP  (cytosol)
   Genes: NC_019729_1_7153598_7151868

Genes: NC_019729_1_7153598_7151868, NC_019729_1_881736_880801